Diaphorobacter-nitroreducens (paromita98/RECONSTRUCTION-OF-GENOME-SCALE-METABOLIC-MODEL), a genome-scale metabolic model of Diaphorobacter nitroreducens: subsystems with one or two reactions (part 4 of 4)

4-chloronitrobenzene degradation
1. 2-Aminomuconate semialdehyde:NAD+ 6-oxidoreductase, EC 1.2.1.32
   H2O + NAD + 2-Aminomuconate semialdehyde <=> 3 H+ + NADH + o-Aminomuconate  (cytosol)
   Genes: NZ_CP016278_1_1146172_1147626 or NZ_CP016278_1_1242320_1243795 or NZ_CP016278_1_2094797_2096215 or NZ_CP016278_1_747386_745956
2. 2-hydroxy-5-methyl-cis,cis-muconic semialdehyde:NAD+ 6-oxidoreductase, EC 1.2.1.32
   H2O + NAD + 2-Hydroxy-5-methyl-cis,cis-muconic semialdehyde <=> 2 H+ + NADH + 2-Hydroxy-5-methyl-cis,cis-muconate  (cytosol)
   Genes: NZ_CP016278_1_1146172_1147626 or NZ_CP016278_1_1242320_1243795 or NZ_CP016278_1_2094797_2096215 or NZ_CP016278_1_747386_745956

2-amino-3-carboxymuconate semialdehyde degradation to glutaryl-CoA
1. 2-Aminomuconate semialdehyde:NAD+ 6-oxidoreductase, EC 1.2.1.32
   H2O + NAD + 2-Aminomuconate semialdehyde <=> 3 H+ + NADH + o-Aminomuconate  (cytosol)
   Genes: NZ_CP016278_1_1146172_1147626 or NZ_CP016278_1_1242320_1243795 or NZ_CP016278_1_2094797_2096215 or NZ_CP016278_1_747386_745956
2. 2-hydroxy-5-methyl-cis,cis-muconic semialdehyde:NAD+ 6-oxidoreductase, EC 1.2.1.32
   H2O + NAD + 2-Hydroxy-5-methyl-cis,cis-muconic semialdehyde <=> 2 H+ + NADH + 2-Hydroxy-5-methyl-cis,cis-muconate  (cytosol)
   Genes: NZ_CP016278_1_1146172_1147626 or NZ_CP016278_1_1242320_1243795 or NZ_CP016278_1_2094797_2096215 or NZ_CP016278_1_747386_745956

2-amino-3-carboxymuconate semialdehyde degradation to 2-hydroxypentadienoate
1. 2-Aminomuconate semialdehyde:NAD+ 6-oxidoreductase, EC 1.2.1.32
   H2O + NAD + 2-Aminomuconate semialdehyde <=> 3 H+ + NADH + o-Aminomuconate  (cytosol)
   Genes: NZ_CP016278_1_1146172_1147626 or NZ_CP016278_1_1242320_1243795 or NZ_CP016278_1_2094797_2096215 or NZ_CP016278_1_747386_745956
2. 2-hydroxy-5-methyl-cis,cis-muconic semialdehyde:NAD+ 6-oxidoreductase, EC 1.2.1.32
   H2O + NAD + 2-Hydroxy-5-methyl-cis,cis-muconic semialdehyde <=> 2 H+ + NADH + 2-Hydroxy-5-methyl-cis,cis-muconate  (cytosol)
   Genes: NZ_CP016278_1_1146172_1147626 or NZ_CP016278_1_1242320_1243795 or NZ_CP016278_1_2094797_2096215 or NZ_CP016278_1_747386_745956

2-aminophenol degradation
1. 2-Aminomuconate semialdehyde:NAD+ 6-oxidoreductase, EC 1.2.1.32
   H2O + NAD + 2-Aminomuconate semialdehyde <=> 3 H+ + NADH + o-Aminomuconate  (cytosol)
   Genes: NZ_CP016278_1_1146172_1147626 or NZ_CP016278_1_1242320_1243795 or NZ_CP016278_1_2094797_2096215 or NZ_CP016278_1_747386_745956
2. 2-hydroxy-5-methyl-cis,cis-muconic semialdehyde:NAD+ 6-oxidoreductase, EC 1.2.1.32
   H2O + NAD + 2-Hydroxy-5-methyl-cis,cis-muconic semialdehyde <=> 2 H+ + NADH + 2-Hydroxy-5-methyl-cis,cis-muconate  (cytosol)
   Genes: NZ_CP016278_1_1146172_1147626 or NZ_CP016278_1_1242320_1243795 or NZ_CP016278_1_2094797_2096215 or NZ_CP016278_1_747386_745956

mimosine biosynthesis
1. O3-Acetyl-L-serine acetate-lyase (adding 3,4-dihydroxypyridin-1-yl), EC 2.5.1.52
   O-Acetyl-L-serine + 3,4-Dihydroxypyridine <=> 2 H+ + Acetate + 3-(3,4-Dihydroxypyridin-1-yl)-L-alanine  (cytosol)

L-arginine degradation II (AST pathway)
1. N2-succinyl-L-ornithine:2-oxoglutarate 5-aminotransferase, EC 2.6.1.81
   2-Oxoglutarate + N2-Succinyl-L-ornithine <=> L-Glutamate + N-Succinyl-L-glutamate 5-semialdehyde  (cytosol)
   Genes: NZ_CP016278_1_353876_352719 or NZ_CP016278_1_959945_961108

CMP-N-acetylneuraminate biosynthesis I (eukaryotes)
1. phosphoenolpyruvate:N-acetyl-D-mannosamine-6-phosphate C-(1-carboxyvinyl)transferase (phosphate-hydrolysing, 2-carboxy-2-oxoethyl-forming), EC 2.5.1.56, 4.1.3.19
   H2O + H+ + Phosphoenolpyruvate + N-Acetylmannosamine 6-phosphate => Phosphate + N-Acetylneuraminate 9-phosphate  (cytosol)
   Genes: NZ_CP016278_1_788590_786821

coenzyme B/coenzyme M regeneration I (methanophenazine-dependent)
1. Coenzyme B:coenzyme M:methanophenazine oxidoreductase, EC 1.8.98.1
   H+ + CoM-S-S-CoB + Dihydromethanophenazine => CoM + HTP + Methanophenazine  (cytosol)
   Genes: NZ_CP016278_1_3337429_3336323
2. Coenzyme B:coenzyme M:methanophenazine oxidoreductase (chemiosmosis), EC 1.8.98.1
   3 H+ [cytosol] + CoM-S-S-CoB [cytosol] + Dihydromethanophenazine [cytosol] <=> CoM [cytosol] + HTP [cytosol] + Methanophenazine [cytosol] + 2 H+ [extracellular space]
   Genes: NZ_CP016278_1_3337429_3336323

C20 prostanoid biosynthesis
1. (5Z)-(15S)-11alpha-hydroxy-9,15-dioxoprostanoate:NAD+ delta13-oxidoreductase, EC 1.3.1.48
   H+ + NADH + (5Z,13E)-11alpha-Hydroxy-9,15-dioxoprost-13-enoate => NAD + (5Z)-(15S)-11alpha-Hydroxy-9,15-dioxoprostanoate  (cytosol)
   Genes: NZ_CP016278_1_699791_700792
2. (5Z)-(15S)-11alpha-hydroxy-9,15-dioxoprostanoate:NADP+ delta13-oxidoreductase, EC 1.3.1.48
   H+ + NADPH + (5Z,13E)-11alpha-Hydroxy-9,15-dioxoprost-13-enoate => NADP + (5Z)-(15S)-11alpha-Hydroxy-9,15-dioxoprostanoate  (cytosol)
   Genes: NZ_CP016278_1_699791_700792

Kdo transfer to lipid IVA I
1. CMP-3-deoxy-D-manno-oct-2-ulosonate:lipid IVA 3-deoxy-D-manno-oct-2-ulosonate transferase, EC 2.4.99.12
   CMP-KDO + Lipid IV(A) => H+ + CMP + KDO-lipid IV(A)  (cytosol)
2. CMP-3-deoxy-D-manno-oct-2-ulosonate:(KDO)-lipid IVA 3-deoxy-D-manno-oct-2-ulosonate transferase, EC 2.4.99.13
   CMP-KDO + KDO-lipid IV(A) => H+ + CMP + kdo2-lipid iva  (cytosol)

Kdo transfer to lipid IVA (Brucella)
1. CMP-3-deoxy-D-manno-oct-2-ulosonate:lipid IVA 3-deoxy-D-manno-oct-2-ulosonate transferase, EC 2.4.99.12
   CMP-KDO + Lipid IV(A) => H+ + CMP + KDO-lipid IV(A)  (cytosol)
2. CMP-3-deoxy-D-manno-oct-2-ulosonate:(KDO)-lipid IVA 3-deoxy-D-manno-oct-2-ulosonate transferase, EC 2.4.99.13
   CMP-KDO + KDO-lipid IV(A) => H+ + CMP + kdo2-lipid iva  (cytosol)

Kdo transfer to lipid IVA (H. pylori)
1. CMP-3-deoxy-D-manno-oct-2-ulosonate:lipid IVA 3-deoxy-D-manno-oct-2-ulosonate transferase, EC 2.4.99.12
   CMP-KDO + Lipid IV(A) => H+ + CMP + KDO-lipid IV(A)  (cytosol)
2. CMP-3-deoxy-D-manno-oct-2-ulosonate:(KDO)-lipid IVA 3-deoxy-D-manno-oct-2-ulosonate transferase, EC 2.4.99.13
   CMP-KDO + KDO-lipid IV(A) => H+ + CMP + kdo2-lipid iva  (cytosol)

Kdo transfer to lipid IVA II
1. CMP-3-deoxy-D-manno-oct-2-ulosonate:lipid IVA 3-deoxy-D-manno-oct-2-ulosonate transferase, EC 2.4.99.12
   CMP-KDO + Lipid IV(A) => H+ + CMP + KDO-lipid IV(A)  (cytosol)

Kdo transfer to lipid IVA (P. putida)
1. CMP-3-deoxy-D-manno-oct-2-ulosonate:lipid IVA 3-deoxy-D-manno-oct-2-ulosonate transferase, EC 2.4.99.12
   CMP-KDO + Lipid IV(A) => H+ + CMP + KDO-lipid IV(A)  (cytosol)
2. CMP-3-deoxy-D-manno-oct-2-ulosonate:(KDO)-lipid IVA 3-deoxy-D-manno-oct-2-ulosonate transferase, EC 2.4.99.13
   CMP-KDO + KDO-lipid IV(A) => H+ + CMP + kdo2-lipid iva  (cytosol)

Kdo transfer to lipid IVA (P. gingivalis)
1. CMP-3-deoxy-D-manno-oct-2-ulosonate:lipid IVA 3-deoxy-D-manno-oct-2-ulosonate transferase, EC 2.4.99.12
   CMP-KDO + Lipid IV(A) => H+ + CMP + KDO-lipid IV(A)  (cytosol)
2. CMP-3-deoxy-D-manno-oct-2-ulosonate:(KDO)-lipid IVA 3-deoxy-D-manno-oct-2-ulosonate transferase, EC 2.4.99.13
   CMP-KDO + KDO-lipid IV(A) => H+ + CMP + kdo2-lipid iva  (cytosol)

Kdo transfer to lipid IVA (Vibrio cholerae serogroup O1 El Tor)
1. CMP-3-deoxy-D-manno-oct-2-ulosonate:lipid IVA 3-deoxy-D-manno-oct-2-ulosonate transferase, EC 2.4.99.12
   CMP-KDO + Lipid IV(A) => H+ + CMP + KDO-lipid IV(A)  (cytosol)

Kdo transfer to lipid IVA (generic)
1. CMP-3-deoxy-D-manno-oct-2-ulosonate:lipid IVA 3-deoxy-D-manno-oct-2-ulosonate transferase, EC 2.4.99.12
   CMP-KDO + Lipid IV(A) => H+ + CMP + KDO-lipid IV(A)  (cytosol)
2. CMP-3-deoxy-D-manno-oct-2-ulosonate:(KDO)-lipid IVA 3-deoxy-D-manno-oct-2-ulosonate transferase, EC 2.4.99.13
   CMP-KDO + KDO-lipid IV(A) => H+ + CMP + kdo2-lipid iva  (cytosol)

isopenicillin N biosynthesis
1. L-2-aminohexanedioate:L-cysteine:L-valine ligase (AMP-forming, valine-inverting), EC 6.3.2.26
   H2O + 3 ATP + L-Cysteine + L-Valine + L-2-Aminoadipate => 3 PPi + 6 H+ + 3 AMP + ACV  (cytosol)
   Genes: NZ_CP016278_1_1938216_1929769

proline to cytochrome bo oxidase electron transfer
1. L-erythro-4-Hydroxyglutamate:NAD+ oxidoreductase, EC 1.5.5.2
   2 H+ + NADH + 4-Hydroxy-L-glutamate <=> H2O + NAD + L-4-Hydroxyglutamatesemialdehyde  (cytosol)
   Genes: NZ_CP016278_1_1509494_1513123 or NZ_CP016278_1_2094770_2096209 or NZ_CP016278_1_2209637_2208204 or NZ_CP016278_1_747386_745956
2. proline oxidase, EC 1.5.5.2
   L-Proline + Ubiquinone-8 => H+ + 1-Pyrroline-5-carboxylate + Ubiquinol-8  (cytosol)
   Genes: NZ_CP016278_1_1509494_1513123

(5R)-carbapenem carboxylate biosynthesis
1. L-erythro-4-Hydroxyglutamate:NAD+ oxidoreductase, EC 1.5.5.2
   2 H+ + NADH + 4-Hydroxy-L-glutamate <=> H2O + NAD + L-4-Hydroxyglutamatesemialdehyde  (cytosol)
   Genes: NZ_CP016278_1_1509494_1513123 or NZ_CP016278_1_2094770_2096209 or NZ_CP016278_1_2209637_2208204 or NZ_CP016278_1_747386_745956
2. proline oxidase, EC 1.5.5.2
   L-Proline + Ubiquinone-8 => H+ + 1-Pyrroline-5-carboxylate + Ubiquinol-8  (cytosol)
   Genes: NZ_CP016278_1_1509494_1513123

nylon-6 oligomer degradation
1. 6-Oxohexanoate:NADP oxidoreductase, EC 1.2.1.4
   H2O + NADP + 6-Oxohexanoate <=> 2 H+ + NADPH + Adipate  (cytosol)
   Genes: NZ_CP016278_1_1112612_1114045 or NZ_CP016278_1_1146172_1147626 or NZ_CP016278_1_1242320_1243795 or NZ_CP016278_1_2094749_2096209 or NZ_CP016278_1_747386_745956

adenosylcobinamide-GDP salvage from assorted adenosylcobamides
1. Adenosyl cobinamide phosphate guanyltransferase, EC 2.7.7.62
   GTP + Adenosyl cobinamide phosphate <=> PPi + Adenosylcobinamide-GDP  (cytosol)

4-toluenesulfonate degradation I
1. 4-(hydroxymethyl)benzenesulfonate:NAD+ oxidoreductase, EC 1.1.1.257
   NAD + 4-Sulfobenzyl alcohol <=> H+ + NADH + 4-Sulfobenzaldehyde  (cytosol)
   Genes: NZ_CP016278_1_1146172_1147626 or NZ_CP016278_1_2094944_2096224 or NZ_CP016278_1_2209637_2208204 or NZ_CP016278_1_747386_745956

benzoyl-CoA degradation II (anaerobic)
1. 3-hydroxypimeloyl-CoA:NAD+ oxidoreductase, EC 1.1.1.259
   NAD + 3-Hydroxypimelyl-CoA <=> H+ + NADH + 3-Ketopimelyl-CoA  (cytosol)

benzoyl-CoA degradation III (anaerobic)
1. 3-hydroxypimeloyl-CoA:NAD+ oxidoreductase, EC 1.1.1.259
   NAD + 3-Hydroxypimelyl-CoA <=> H+ + NADH + 3-Ketopimelyl-CoA  (cytosol)
2. pimeloyl-CoA:NAD+ oxidoreductase, EC 1.3.1.62
   NADH + 6-Carboxyhex-2-enoyl-CoA => NAD + Pimeloyl-CoA  (cytosol)
   Genes: NZ_CP016278_1_18934_17756 or NZ_CP016278_1_3778788_3779984

taurine degradation IV
1. Taurine, 2-oxoglutarate:O2 oxidoreductase (sulfite-forming), EC 1.14.11.17
   O2 + 2-Oxoglutarate + Taurine => CO2 + Succinate + Sulfite + Aminoacetaldehyde  (cytosol)

4-aminobenzoate biosynthesis II
1. 4-amino-4-deoxychorismate pyruvate-lyase, EC 4.1.3.38
   ADC => H+ + Pyruvate + ABEE  (cytosol)
   Genes: NZ_CP016278_1_3980491_3982209

L-sorbose degradation
1. D-sorbitol-6-phosphate:NAD 2-oxidoreductase, EC 1.1.1.140
   NAD + Sorbitol 6-phosphate <=> H+ + NADH + D-fructose-6-phosphate  (cytosol)
2. D-Mannitol-1-phosphate:NAD+ 5-oxidoreductase, EC 1.1.1.140
   NAD + D-mannitol-1-phosphate <=> H+ + NADH + 6-O-phosphonato-beta-D-fructofuranose  (cytosol)

D-sorbitol degradation II
1. D-sorbitol-6-phosphate:NAD 2-oxidoreductase, EC 1.1.1.140
   NAD + Sorbitol 6-phosphate <=> H+ + NADH + D-fructose-6-phosphate  (cytosol)
2. D-Mannitol-1-phosphate:NAD+ 5-oxidoreductase, EC 1.1.1.140
   NAD + D-mannitol-1-phosphate <=> H+ + NADH + 6-O-phosphonato-beta-D-fructofuranose  (cytosol)

plastoquinol-9 biosynthesis II
1. rxn03894, EC 2.5.1.39
   4-Hydroxybenzoate + all-trans-Hexaprenyl diphosphate => PPi + H+ + 3-Hexaprenyl-4-hydroxybenzoate  (cytosol)
   Genes: NZ_CP016278_1_2859521_2858607
2. solanesyl-diphosphate:4-hydroxybenzoate nonaprenyltransferase, EC 2.5.1.39
   4-Hydroxybenzoate + Solanesyl diphosphate => PPi + H+ + Nonaprenyl-4-hydroxybenzoate  (cytosol)
   Genes: NZ_CP016278_1_2859521_2858607

chlorophyll a degradation I
1. chlorophyll chlorophyllidohydrolase, EC 3.1.1.14
   H2O + Chlorophyll a <=> 2 H+ + Phytol + Chlorophyllide  (cytosol)
   Genes: NZ_CP016278_1_86719_87462
2. chlorophyll chlorophyllidohydrolase, EC 3.1.1.14
   H2O + Chlorophyll b <=> Phytol + Chlorophyllide b  (cytosol)
   Genes: NZ_CP016278_1_86719_87462

chlorophyll a degradation II
1. chlorophyll chlorophyllidohydrolase, EC 3.1.1.14
   H2O + Chlorophyll a <=> 2 H+ + Phytol + Chlorophyllide  (cytosol)
   Genes: NZ_CP016278_1_86719_87462
2. chlorophyll chlorophyllidohydrolase, EC 3.1.1.14
   H2O + Chlorophyll b <=> Phytol + Chlorophyllide b  (cytosol)
   Genes: NZ_CP016278_1_86719_87462

chlorophyll a degradation III
1. chlorophyll chlorophyllidohydrolase, EC 3.1.1.14
   H2O + Chlorophyll a <=> 2 H+ + Phytol + Chlorophyllide  (cytosol)
   Genes: NZ_CP016278_1_86719_87462
2. chlorophyll chlorophyllidohydrolase, EC 3.1.1.14
   H2O + Chlorophyll b <=> Phytol + Chlorophyllide b  (cytosol)
   Genes: NZ_CP016278_1_86719_87462

taurine degradation I
1. taurine:pyruvate aminotransferase, EC 2.6.1.77
   Pyruvate + Taurine <=> L-Alanine + Sulfoacetaldehyde  (cytosol)

vanillin and vanillate degradation I
1. vanillin:NAD oxidoreductase, EC 1.2.1.67
   H2O + NAD + Vanillin => 2 H+ + NADH + Vanillate  (cytosol)
   Genes: NZ_CP016278_1_1146172_1147626 or NZ_CP016278_1_470053_468872
2. Vanillin: NAD oxidoreductase (34dhbald), EC 1.2.1.67
   H2O + NAD + Protocatechualdehyde <=> H+ + NADH + Protocatechuate  (cytosol)
   Genes: NZ_CP016278_1_1146172_1147626 or NZ_CP016278_1_470053_468872

vanillin and vanillate degradation II
1. vanillin:NAD oxidoreductase, EC 1.2.1.67
   H2O + NAD + Vanillin => 2 H+ + NADH + Vanillate  (cytosol)
   Genes: NZ_CP016278_1_1146172_1147626 or NZ_CP016278_1_470053_468872
2. Vanillin: NAD oxidoreductase (34dhbald), EC 1.2.1.67
   H2O + NAD + Protocatechualdehyde <=> H+ + NADH + Protocatechuate  (cytosol)
   Genes: NZ_CP016278_1_1146172_1147626 or NZ_CP016278_1_470053_468872

dibenzothiophene desulfurization
1. FMNH2:NAD+ oxidoreductase, EC 1.5.1.39
   2 H+ + NADH + FMN => NAD + FMNH2  (cytosol)

two-component alkanesulfonate monooxygenase
1. FMNH2:NADP+ oxidoreductase, EC 1.5.1.39
   2 H+ + NADPH + FMN => NADP + FMNH2  (cytosol)

coenzyme M biosynthesis I
1. sulfopyruvate carboxy-lyase, EC 4.1.1.79
   H+ + 3-Sulfopyruvate => CO2 + Sulfoacetaldehyde  (cytosol)
   Genes: NZ_CP016278_1_3625357_3624353

urate conversion to allantoin I
1. 5-Hydroxyisourate amidohydrolase, EC 3.5.2.17
   H2O + 5-Hydroxyisourate => H+ + 5-Hydroxy-2-oxo-4-ureido-2,5-dihydro-1H-imidazole-5-carboxylate  (cytosol)

urate conversion to allantoin II
1. urate,NADH:oxygen oxidoreductase (5-hydroxyisourate forming), EC 1.14.13.113
   H+ + O2 + NADH + Urate => H2O + NAD + 5-Hydroxyisourate  (cytosol)
   Genes: NZ_CP016278_1_3618580_3617186
2. 5-Hydroxyisourate amidohydrolase, EC 3.5.2.17
   H2O + 5-Hydroxyisourate => H+ + 5-Hydroxy-2-oxo-4-ureido-2,5-dihydro-1H-imidazole-5-carboxylate  (cytosol)

urate conversion to allantoin III
1. 5-Hydroxyisourate amidohydrolase, EC 3.5.2.17
   H2O + 5-Hydroxyisourate => H+ + 5-Hydroxy-2-oxo-4-ureido-2,5-dihydro-1H-imidazole-5-carboxylate  (cytosol)

sulfoacetaldehyde degradation II
1. sulfoacetaldehyde:NAD+ oxidoreductase, EC 1.2.1.73
   H2O + NAD + Sulfoacetaldehyde <=> 2 H+ + NADH + Sulfoacetate  (cytosol)
   Genes: NZ_CP016278_1_1146172_1147626 or NZ_CP016278_1_2209637_2208204

protein S-nitrosylation and denitrosylation
1. S-(hydroxymethyl)glutathione dehydrogenase, EC 1.1.1.284
   NAD + S-(Hydroxymethyl)glutathione => H+ + NADH + S-Formylglutathione  (cytosol)
   Genes: NZ_CP016278_1_497587_496481
2. S-(hydroxymethyl)glutathione:NADP+ oxidoreductase, EC 1.1.1.284
   NADP + S-(Hydroxymethyl)glutathione => H+ + NADPH + S-Formylglutathione  (cytosol)
   Genes: NZ_CP016278_1_497587_496481

nonaprenyl diphosphate biosynthesis I
1. (E)-octaprenyl-diphosphate:isopentenyl-diphosphate octaprenyltranstransferase, EC 2.5.1.84
   Isopentenyldiphosphate + Farnesylfarnesylgeraniol => PPi + H+ + Solanesyl diphosphate  (cytosol)
   Genes: NZ_CP016278_1_2373987_2374811
2. geranyl-diphosphate:isopentenyl-diphosphate transtransferase (adding 7 isopentenyl units), EC 2.5.1.84
   7 Isopentenyldiphosphate + Geranyldiphosphate => 7 PPi + 7 H+ + Solanesyl diphosphate  (cytosol)
   Genes: NZ_CP016278_1_2373987_2374811

nonaprenyl diphosphate biosynthesis II
1. (E)-octaprenyl-diphosphate:isopentenyl-diphosphate octaprenyltranstransferase, EC 2.5.1.84
   Isopentenyldiphosphate + Farnesylfarnesylgeraniol => PPi + H+ + Solanesyl diphosphate  (cytosol)
   Genes: NZ_CP016278_1_2373987_2374811

candicidin biosynthesis
1. Acetyl-CoA carbon-dioxide ligase, EC 2.1.3.15
   Acetyl-CoA + carboxybiotin => Malonyl-CoA + BIOT  (cytosol)
   Genes: NZ_CP016278_1_181533_180691 and NZ_CP016278_1_599699_600649
2. Acetyl-CoA:carbon-dioxide ligase (ADP-forming), EC 2.1.3.15
   Acetyl-CoA + Carboxybiotin-carboxyl-carrier protein => Malonyl-CoA + Holo-[carboxylase]  (cytosol)
   Genes: NZ_CP016278_1_181533_180691 and NZ_CP016278_1_599699_600649

fatty acid biosynthesis (plant mitochondria)
1. Malonyl-CoA:[acyl-carrier-protein] S-malonyltransferase, EC 2.3.1.86
   Malonyl-CoA + ACP => CoA + Malonyl-acyl-carrierprotein-  (cytosol)
   Genes: NZ_CP016278_1_2143657_2142218 or NZ_CP016278_1_2519788_2518397 or NZ_CP016278_1_291452_293074 or NZ_CP016278_1_3121059_3119557 or NZ_CP016278_1_3744512_3746128 or NZ_CP016278_1_676449_678056

mupirocin biosynthesis
1. Malonyl-CoA:[acyl-carrier-protein] S-malonyltransferase, EC 2.3.1.86
   Malonyl-CoA + ACP => CoA + Malonyl-acyl-carrierprotein-  (cytosol)
   Genes: NZ_CP016278_1_2143657_2142218 or NZ_CP016278_1_2519788_2518397 or NZ_CP016278_1_291452_293074 or NZ_CP016278_1_3121059_3119557 or NZ_CP016278_1_3744512_3746128 or NZ_CP016278_1_676449_678056

bryostatin biosynthesis
1. Malonyl-CoA:[acyl-carrier-protein] S-malonyltransferase, EC 2.3.1.86
   Malonyl-CoA + ACP => CoA + Malonyl-acyl-carrierprotein-  (cytosol)
   Genes: NZ_CP016278_1_2143657_2142218 or NZ_CP016278_1_2519788_2518397 or NZ_CP016278_1_291452_293074 or NZ_CP016278_1_3121059_3119557 or NZ_CP016278_1_3744512_3746128 or NZ_CP016278_1_676449_678056

pederin biosynthesis
1. Malonyl-CoA:[acyl-carrier-protein] S-malonyltransferase, EC 2.3.1.86
   Malonyl-CoA + ACP => CoA + Malonyl-acyl-carrierprotein-  (cytosol)
   Genes: NZ_CP016278_1_2143657_2142218 or NZ_CP016278_1_2519788_2518397 or NZ_CP016278_1_291452_293074 or NZ_CP016278_1_3121059_3119557 or NZ_CP016278_1_3744512_3746128 or NZ_CP016278_1_676449_678056

PWY-8438
1. Malonyl-CoA:[acyl-carrier-protein] S-malonyltransferase, EC 2.3.1.86
   Malonyl-CoA + ACP => CoA + Malonyl-acyl-carrierprotein-  (cytosol)
   Genes: NZ_CP016278_1_2143657_2142218 or NZ_CP016278_1_2519788_2518397 or NZ_CP016278_1_291452_293074 or NZ_CP016278_1_3121059_3119557 or NZ_CP016278_1_3744512_3746128 or NZ_CP016278_1_676449_678056

L-glutamate biosynthesis V
1. L-Glutamate:ferredoxin oxidoreductase (transaminating), EC 1.4.7.1
   2 H+ + 2-Oxoglutarate + L-Glutamine + 2 Reducedferredoxin => 2 L-Glutamate + 2 Oxidizedferredoxin  (cytosol)
   Genes: NZ_CP016278_1_2434873_2430227

2-oxobutanoate degradation II
1. Acyl-CoA hydrolase, EC 3.1.2.20
   H2O + Acyl-CoA => 2 H+ + CoA + Carboxylic acid  (cytosol)
2. 2-oxobutanoate:ferredoxin 2-oxidoreductase (CoA-propionylating), EC 1.2.7.1, 1.2.7.2
   CoA + 2-Oxobutyrate + 2 Oxidizedferredoxin => H+ + CO2 + Propionyl-CoA + 2 Reducedferredoxin  (cytosol)

palmitoleate biosynthesis IV (fungi and animals)
1. Acyl-CoA hydrolase, EC 3.1.2.20
   H2O + Acyl-CoA => 2 H+ + CoA + Carboxylic acid  (cytosol)
2. MGDG specific palmitate delta-7 desaturase  [SP:A8J015_CHLRE], EC 1.14.19.1
   2 H+ + O2 + strcoa + 2 Ferrocytochrome b5 => 2 H2O + Oleoyl-CoA + 2 Ferricytochrome b5  (cytosol)
   Genes: NZ_CP016278_1_24833_25819

acyl-CoA hydrolysis
1. Acyl-CoA hydrolase, EC 3.1.2.20
   H2O + Acyl-CoA => 2 H+ + CoA + Carboxylic acid  (cytosol)

firefly bioluminescence
1. Acyl-CoA hydrolase, EC 3.1.2.20
   H2O + Acyl-CoA => 2 H+ + CoA + Carboxylic acid  (cytosol)

hydrogen oxidation II (aerobic, NAD)
1. Hydrogen:NAD+ oxidoreductase, EC 1.12.1.2
   NAD + H2 <=> H+ + NADH  (cytosol)
   Genes: NZ_CP016278_1_4004918_4006633

hydrogen production II
1. Hydrogen:NAD+ oxidoreductase, EC 1.12.1.2
   NAD + H2 <=> H+ + NADH  (cytosol)
   Genes: NZ_CP016278_1_4004918_4006633

nitrate reduction VI (assimilatory)
1. Ammonia:ferredoxin oxidoreductase, EC 1.7.7.1
   8 H+ + Nitrite + 6 Reducedferredoxin => 2 H2O + NH3 + 6 Oxidizedferredoxin  (cytosol)

2-chlorobenzoate degradation
1. 2-chlorobenzoate,NADH:oxygen oxidoreductase (1,2-hydroxylating, dechlorinating, decarboxylating), EC 1.14.12.13
   H+ + O2 + NADH + 2-Chlorobenzoate <=> CO2 + NAD + Catechol + Cl-  (cytosol)

photosynthesis light reactions
1. Ferredoxin:NADP+ oxidoreductase, EC 1.18.1.2, 1.6.7.1
   H+ + NADP + 2 Reducedferredoxin => NADPH + 2 Oxidizedferredoxin  (cytosol)
   Genes: NZ_CP016278_1_782866_781832

PYR-ACCOA-FROX
1. pyruvate ferredoxin oxidoreductase, EC 1.2.7.1, 1.2.7.2
   H+ + CO2 + Acetyl-CoA + 2 Reducedferredoxin <=> Pyruvate + CoA + 2 Oxidizedferredoxin  (cytosol)

acyl carrier protein activation
1. CoA:apo-[acyl-carrier-protein] pantetheinephosphotransferase, EC 2.7.8.7
   CoA + apo-ACP <=> H+ + Adenosine 3-5-bisphosphate + ACP  (cytosol)
   Genes: NZ_CP016278_1_148197_148583

acyl carrier protein metabolism
1. CoA:apo-[acyl-carrier-protein] pantetheinephosphotransferase, EC 2.7.8.7
   CoA + apo-ACP <=> H+ + Adenosine 3-5-bisphosphate + ACP  (cytosol)
   Genes: NZ_CP016278_1_148197_148583

petrobactin biosynthesis
1. CoA:apo-[acyl-carrier-protein] pantetheinephosphotransferase, EC 2.7.8.7
   CoA + apo-ACP <=> H+ + Adenosine 3-5-bisphosphate + ACP  (cytosol)
   Genes: NZ_CP016278_1_148197_148583

FD-NADH-OXIDO
1. Rubredoxin:NAD+ oxidoreductase, EC 1.18.1.3
   H+ + NAD + 2 Reduced rubredoxin <=> NADH + 2 Oxidized rubredoxin  (cytosol)
2. Ferredoxin:NAD oxidoreductase, EC 1.18.1.3
   H+ + NAD + 2 Reducedferredoxin => NADH + 2 Oxidizedferredoxin  (cytosol)

NADH to cytochrome bo oxidase electron transfer II
1. NADH:ubiquinone oxidoreductase, EC 7.1.1.2, 1.6.5.3
   H+ + NADH + Q => NAD + QH2  (cytosol)
   Genes: (NZ_CP016278_1_2272891_2271641 and NZ_CP016278_1_2277726_2276713 and (NZ_CP016278_1_2281157_2279952 or NZ_CP016278_1_4005098_4006657) and NZ_CP016278_1_2283225_2281762) or NZ_CP016278_1_411524_413077

nitrate reduction VIIIb (dissimilatory)
1. NADH:ubiquinone oxidoreductase, EC 7.1.1.2, 1.6.5.3
   H+ + NADH + Q => NAD + QH2  (cytosol)
   Genes: (NZ_CP016278_1_2272891_2271641 and NZ_CP016278_1_2277726_2276713 and (NZ_CP016278_1_2281157_2279952 or NZ_CP016278_1_4005098_4006657) and NZ_CP016278_1_2283225_2281762) or NZ_CP016278_1_411524_413077
2. NarA, EC 1.7.5.1
   Nitrate + Ubiquinol-8 => H2O + Nitrite + Ubiquinone-8  (cytosol)
   Genes: (NZ_CP016278_1_155838_157355 or NZ_CP016278_1_2802123_2800609) and NZ_CP016278_1_2799885_2799202 and NZ_CP016278_1_2805930_2802169

menaquinol-4 biosynthesis II
1. NADH:ubiquinone oxidoreductase, EC 7.1.1.2, 1.6.5.3
   H+ + NADH + Q => NAD + QH2  (cytosol)
   Genes: (NZ_CP016278_1_2272891_2271641 and NZ_CP016278_1_2277726_2276713 and (NZ_CP016278_1_2281157_2279952 or NZ_CP016278_1_4005098_4006657) and NZ_CP016278_1_2283225_2281762) or NZ_CP016278_1_411524_413077

sorgoleone biosynthesis
1. MGDG specific palmitate delta-7 desaturase  [SP:A8J015_CHLRE], EC 1.14.19.1
   2 H+ + O2 + strcoa + 2 Ferrocytochrome b5 => 2 H2O + Oleoyl-CoA + 2 Ferricytochrome b5  (cytosol)
   Genes: NZ_CP016278_1_24833_25819

galactolipid biosynthesis I
1. UDPgalactose:1,2-diacylglycerol 3-beta-D-galactosyltransferase, EC 2.4.1.46
   UDP-galactose + 1,2-Diacyl-sn-glycerol <=> UDP + MGDG  (cytosol)
   Genes: NZ_CP016278_1_1779936_1778803

queuosine biosynthesis
1. tRNA-guanine:queuine tRNA-ribosyltransferase, EC 2.4.2.29
   Base Q + tRNA guanine <=> H+ + Guanine + tRNA queuine  (cytosol)
   Genes: NZ_CP016278_1_3631137_3629989

queuosine biosynthesis III (queuosine salvage)
1. tRNA-guanine:queuine tRNA-ribosyltransferase, EC 2.4.2.29
   Base Q + tRNA guanine <=> H+ + Guanine + tRNA queuine  (cytosol)
   Genes: NZ_CP016278_1_3631137_3629989

methanogenesis from H2 and CO2
1. hydrogen:N5,N10-methenyltetraydromethanopterin oxidoreductase, EC 1.12.98.2
   H2 + 5,10-Methenyltetrahydromethanopterin <=> H+ + 5,10-Methylenetetrahydromethanopterin  (cytosol)
   Genes: NZ_CP016278_1_834212_835057 or NZ_CP016278_1_849656_850495

reductive acetyl coenzyme A pathway II (autotrophic methanogens)
1. hydrogen:N5,N10-methenyltetraydromethanopterin oxidoreductase, EC 1.12.98.2
   H2 + 5,10-Methenyltetrahydromethanopterin <=> H+ + 5,10-Methylenetetrahydromethanopterin  (cytosol)
   Genes: NZ_CP016278_1_834212_835057 or NZ_CP016278_1_849656_850495

lovastatin biosynthesis
1. acyl-CoA:malonyl-CoA C-acyltransferase (decarboxylating, oxoacyl- and enoyl-reducing, thioester-hydrolysing), EC 2.3.1.161
   18 H+ + 11 NADPH + S-Adenosyl-L-methionine + Acetyl-CoA + 8 Malonyl-CoA => 6 H2O + 8 CO2 + 11 NADP + 9 CoA + S-Adenosyl-homocysteine + Dihydromonacolin L  (cytosol)
   Genes: NZ_CP016278_1_1929477_1919632 or NZ_CP016278_1_1932531_1923286 or NZ_CP016278_1_1935789_1926640 or NZ_CP016278_1_1939452_1929874 or NZ_CP016278_1_1942721_1939569 or NZ_CP016278_1_1950722_1947552

PWY0-501-1
1. octanoyl-[acp]:protein N6-octanoyltransferase, EC 2.3.1.181
   Octanoyl-ACP + Apoprotein => H+ + ACP + Protein N6-(octanoyl)lysine  (cytosol)
   Genes: NZ_CP016278_1_2937741_2938421

lipoate biosynthesis and incorporation I
1. octanoyl-[acp]:protein N6-octanoyltransferase, EC 2.3.1.181
   Octanoyl-ACP + Apoprotein => H+ + ACP + Protein N6-(octanoyl)lysine  (cytosol)
   Genes: NZ_CP016278_1_2937741_2938421

lipoate biosynthesis and incorporation III (Bacillus)
1. octanoyl-[acp]:protein N6-octanoyltransferase, EC 2.3.1.181
   Octanoyl-ACP + Apoprotein => H+ + ACP + Protein N6-(octanoyl)lysine  (cytosol)
   Genes: NZ_CP016278_1_2937741_2938421

lipoate biosynthesis and incorporation (yeast)
1. octanoyl-[acp]:protein N6-octanoyltransferase, EC 2.3.1.181
   Octanoyl-ACP + Apoprotein => H+ + ACP + Protein N6-(octanoyl)lysine  (cytosol)
   Genes: NZ_CP016278_1_2937741_2938421

MQL-OXIDASE-PWY
1. cytochrome oxidase bd (menaquinol-8: 2 protons) (periplasm), EC 7.1.1.5, 1.10.3.12
   2 H+ [cytosol] + 0.5 O2 [cytosol] + Menaquinol 8 [cytosol] => H2O [cytosol] + 2 H+ [extracellular space] + Menaquinone 8 [cytosol]
   Genes: NZ_CP016278_1_3945742_3947292 or NZ_CP016278_1_521336_519348
2. cytochrome oxidase bd (2-Demethylmenaquinol-8: 2 protons) (periplasm), EC 7.1.1.5, 1.10.3.12
   2 H+ [cytosol] + 0.5 O2 [cytosol] + 2-Demethylmenaquinol 8 [cytosol] => H2O [cytosol] + 2 H+ [extracellular space] + 2-Demethylmenaquinone 8 [cytosol]
   Genes: NZ_CP016278_1_3945742_3947292 or NZ_CP016278_1_521336_519348

D-arginine degradation
1. D-Amino acid dehydrogenase, EC 1.4.99.6
   H2O + H+ + FAD + D-Alanine => Pyruvate + NH3 + FADH2  (cytosol)
   Genes: NZ_CP016278_1_1323553_1322495

2-O-alpha-mannosyl-D-glycerate degradation
1. ATP:(R)-glycerate 2-phosphotransferase, EC 2.7.1.165
   ATP + Glycerate => H+ + ADP + 2-Phospho-D-glycerate  (cytosol)
   Genes: NZ_CP016278_1_2099935_2098640

glycolate and glyoxylate degradation III
1. Glycolate oxidase, EC 1.1.99.14
   Glycolate + Ubiquinone-8 => Glyoxalate + Ubiquinol-8  (cytosol)
   Genes: NZ_CP016278_1_3042145_3040916 and NZ_CP016278_1_3044060_3042978
2. Glycolate:(FAD) 2-oxidoreductase, EC 1.1.99.14
   H+ + FAD + Glycolate => Glyoxalate + FADH2  (cytosol)
   Genes: NZ_CP016278_1_3042145_3040916 and NZ_CP016278_1_3044060_3042978

octaprenyl diphosphate biosynthesis
1. (2E,6E)-farnesyl-diphosphate:isopentenyl-diphosphate farnesyltranstransferase (adding 5 isopentenyl units), EC 2.5.1.90
   Farnesyldiphosphate + 5 Isopentenyldiphosphate => 5 PPi + 5 H+ + Farnesylfarnesylgeraniol  (cytosol)
   Genes: NZ_CP016278_1_2373993_2374883

pyruvate to cytochrome bo oxidase electron transfer
1. pyruvic (cytochrome b1) dehydrogenase, EC 1.2.5.1, 1.2.2.2
   H2O + Pyruvate + Ubiquinone-8 => CO2 + Acetate + Ubiquinol-8  (cytosol)
   Genes: NZ_CP016278_1_758630_760402

acetoin degradation
1. acetyl-CoA:acetoin O-acetyltransferase, EC 2.3.1.190
   NAD + CoA + ACTN => H+ + NADH + Acetyl-CoA + Acetaldehyde  (cytosol)
   Genes: NZ_CP016278_1_1287233_1285767 or NZ_CP016278_1_1292000_1289346 or NZ_CP016278_1_591230_593797 or NZ_CP016278_1_882418_883842

all-trans-decaprenyl diphosphate biosynthesis
1. (2E,6E)-farnesyl-diphosphate:isopentenyl-diphosphate farnesyltranstransferase (adding 7 isopentenyl units), EC 2.5.1.91
   Farnesyldiphosphate + 7 Isopentenyldiphosphate => 7 PPi + 7 H+ + all trans Decaprenyl diphosphate  (cytosol)

L-malate degradation I
1. malolactic enzyme, EC 4.1.1.101
   H+ + L-Malate => CO2 + L-Lactate  (cytosol)
   Genes: NZ_CP016278_1_2110031_2111212 or NZ_CP016278_1_3286131_3284926

nitrate reduction III (dissimilatory)
1. NarA, EC 1.7.5.1
   Nitrate + Ubiquinol-8 => H2O + Nitrite + Ubiquinone-8  (cytosol)
   Genes: (NZ_CP016278_1_155838_157355 or NZ_CP016278_1_2802123_2800609) and NZ_CP016278_1_2799885_2799202 and NZ_CP016278_1_2805930_2802169

nitrate reduction VIII (dissimilatory)
1. NarA, EC 1.7.5.1
   Nitrate + Ubiquinol-8 => H2O + Nitrite + Ubiquinone-8  (cytosol)
   Genes: (NZ_CP016278_1_155838_157355 or NZ_CP016278_1_2802123_2800609) and NZ_CP016278_1_2799885_2799202 and NZ_CP016278_1_2805930_2802169

geranyl acetate biosynthesis
1. phenylethanol acetyltransferase, EC 2.3.1.84
   Acetyl-CoA + 2-phenylethanol => CoA + Phenethyl acetate  (cytosol)
   Genes: NZ_CP016278_1_2920605_2919628

volatile esters biosynthesis (during fruit ripening)
1. phenylethanol acetyltransferase, EC 2.3.1.84
   Acetyl-CoA + 2-phenylethanol => CoA + Phenethyl acetate  (cytosol)
   Genes: NZ_CP016278_1_2920605_2919628

4-toluenecarboxylate degradation
1. 1-hydroxyphenazine synthase, EC 1.3.8.13
   H+ + O2 + NADH + phenazine-1-carboxylic acid <=> H2O + CO2 + NAD + 1-hydroxyphenazine  (cytosol)

L-carnitine degradation I
1. 1-hydroxyphenazine synthase, EC 1.3.8.13
   H+ + O2 + NADH + phenazine-1-carboxylic acid <=> H2O + CO2 + NAD + 1-hydroxyphenazine  (cytosol)

citrate lyase activation
1. 1-hydroxyphenazine synthase, EC 1.3.8.13
   H+ + O2 + NADH + phenazine-1-carboxylic acid <=> H2O + CO2 + NAD + 1-hydroxyphenazine  (cytosol)

L-homomethionine biosynthesis
1. L-methionine:2-oxo-acid aminotransferase, EC 2.6.1.88
   L-Methionine + 2-Oxo acid <=> H+ + 4-methylthio 2-oxobutyrate + L-Amino acid  (cytosol)
   Genes: NZ_CP016278_1_1212883_1214010

dimethylsulfoniopropanoate biosynthesis III (algae and phytoplankton)
1. L-methionine:2-oxo-acid aminotransferase, EC 2.6.1.88
   L-Methionine + 2-Oxo acid <=> H+ + 4-methylthio 2-oxobutyrate + L-Amino acid  (cytosol)
   Genes: NZ_CP016278_1_1212883_1214010

mannitol degradation I
1. D-Mannitol-1-phosphate:NAD+ 5-oxidoreductase, EC 1.1.1.140
   NAD + D-mannitol-1-phosphate <=> H+ + NADH + 6-O-phosphonato-beta-D-fructofuranose  (cytosol)

mannitol cycle
1. D-Mannitol-1-phosphate:NAD+ 5-oxidoreductase, EC 1.1.1.140
   NAD + D-mannitol-1-phosphate <=> H+ + NADH + 6-O-phosphonato-beta-D-fructofuranose  (cytosol)

uracil degradation III
1. 3-hydroxypropionate:NADP+ oxidoreductase, EC 1.1.1.298
   H+ + NADPH + 3-Oxopropanoate => NADP + Hydracrylic acid  (cytosol)

tRNA splicing I
1. ADP-ribose 1''-phosphate phosphohydrolase, EC 3.1.3.84
   H2O + ADP ribose 1''-phosphate => Phosphate + ADPribose  (cytosol)

acetate formation from acetyl-CoA (succinate)
1. RXN-8807, EC 2.8.3.18
   Acetyl-CoA + Succinate <=> Acetate + Succinyl-CoA  (cytosol)
   Genes: NZ_CP016278_1_3176326_3177822

dimethyl sulfoxide degradation
1. RXN-9739, EC 1.6.98.-
   H+ + NADH + DMSO => H2O + NAD + Methyl sulfide  (cytosol)

L-alanine biosynthesis III
1. RXN-9787, EC 2.8.1.7
   L-Cysteine + a [ThiI sulfur-carrier protein]-L-cysteine => L-Alanine + a ThiI persulfide  (cytosol)
   Genes: NZ_CP016278_1_1310392_1309193 or NZ_CP016278_1_438772_439980
2. RXN-9788, EC 2.8.1.7
   2 Reducedferredoxin + a ThiI persulfide + Adenylated-ThiS-Proteins => AMP + 2 Oxidizedferredoxin + a [ThiI sulfur-carrier protein]-L-cysteine + C-terminal Gly-NH-CH(2)-C(O)SH residue  (cytosol)
   Genes: NZ_CP016278_1_1310392_1309193 or NZ_CP016278_1_438772_439980

molybdopterin biosynthesis
1. RXN-9787, EC 2.8.1.7
   L-Cysteine + a [ThiI sulfur-carrier protein]-L-cysteine => L-Alanine + a ThiI persulfide  (cytosol)
   Genes: NZ_CP016278_1_1310392_1309193 or NZ_CP016278_1_438772_439980
2. RXN-9788, EC 2.8.1.7
   2 Reducedferredoxin + a ThiI persulfide + Adenylated-ThiS-Proteins => AMP + 2 Oxidizedferredoxin + a [ThiI sulfur-carrier protein]-L-cysteine + C-terminal Gly-NH-CH(2)-C(O)SH residue  (cytosol)
   Genes: NZ_CP016278_1_1310392_1309193 or NZ_CP016278_1_438772_439980

[2Fe-2S] iron-sulfur cluster biosynthesis
1. RXN-9787, EC 2.8.1.7
   L-Cysteine + a [ThiI sulfur-carrier protein]-L-cysteine => L-Alanine + a ThiI persulfide  (cytosol)
   Genes: NZ_CP016278_1_1310392_1309193 or NZ_CP016278_1_438772_439980
2. RXN-9788, EC 2.8.1.7
   2 Reducedferredoxin + a ThiI persulfide + Adenylated-ThiS-Proteins => AMP + 2 Oxidizedferredoxin + a [ThiI sulfur-carrier protein]-L-cysteine + C-terminal Gly-NH-CH(2)-C(O)SH residue  (cytosol)
   Genes: NZ_CP016278_1_1310392_1309193 or NZ_CP016278_1_438772_439980

bis(guanylyl molybdopterin) cofactor sulfurylation
1. RXN-9787, EC 2.8.1.7
   L-Cysteine + a [ThiI sulfur-carrier protein]-L-cysteine => L-Alanine + a ThiI persulfide  (cytosol)
   Genes: NZ_CP016278_1_1310392_1309193 or NZ_CP016278_1_438772_439980
2. RXN-9788, EC 2.8.1.7
   2 Reducedferredoxin + a ThiI persulfide + Adenylated-ThiS-Proteins => AMP + 2 Oxidizedferredoxin + a [ThiI sulfur-carrier protein]-L-cysteine + C-terminal Gly-NH-CH(2)-C(O)SH residue  (cytosol)
   Genes: NZ_CP016278_1_1310392_1309193 or NZ_CP016278_1_438772_439980

cytidylyl molybdenum cofactor sulfurylation
1. RXN-9787, EC 2.8.1.7
   L-Cysteine + a [ThiI sulfur-carrier protein]-L-cysteine => L-Alanine + a ThiI persulfide  (cytosol)
   Genes: NZ_CP016278_1_1310392_1309193 or NZ_CP016278_1_438772_439980
2. RXN-9788, EC 2.8.1.7
   2 Reducedferredoxin + a ThiI persulfide + Adenylated-ThiS-Proteins => AMP + 2 Oxidizedferredoxin + a [ThiI sulfur-carrier protein]-L-cysteine + C-terminal Gly-NH-CH(2)-C(O)SH residue  (cytosol)
   Genes: NZ_CP016278_1_1310392_1309193 or NZ_CP016278_1_438772_439980

5,6-dimethylbenzimidazole biosynthesis II (anaerobic)
1. 5-hydroxybenzimidazole synthase, EC 4.1.99.23
   NADH + S-Adenosyl-L-methionine + AIR => Phosphate + H+ + NH3 + NAD + Formate + L-Methionine + 5'-Deoxyadenosine + 5-hydroxybenzimidazole  (cytosol)
   Genes: NZ_CP016278_1_3832878_3834653

PWY-8095
1. 5-hydroxybenzimidazole synthase, EC 4.1.99.23
   NADH + S-Adenosyl-L-methionine + AIR => Phosphate + H+ + NH3 + NAD + Formate + L-Methionine + 5'-Deoxyadenosine + 5-hydroxybenzimidazole  (cytosol)
   Genes: NZ_CP016278_1_3832878_3834653

PWY-8096
1. 5-hydroxybenzimidazole synthase, EC 4.1.99.23
   NADH + S-Adenosyl-L-methionine + AIR => Phosphate + H+ + NH3 + NAD + Formate + L-Methionine + 5'-Deoxyadenosine + 5-hydroxybenzimidazole  (cytosol)
   Genes: NZ_CP016278_1_3832878_3834653

PWY-8097
1. 5-hydroxybenzimidazole synthase, EC 4.1.99.23
   NADH + S-Adenosyl-L-methionine + AIR => Phosphate + H+ + NH3 + NAD + Formate + L-Methionine + 5'-Deoxyadenosine + 5-hydroxybenzimidazole  (cytosol)
   Genes: NZ_CP016278_1_3832878_3834653

coenzyme B/coenzyme M regeneration V (formate-dependent)
1. formate:CoB-CoM heterodisulfide,ferredoxin reductase, EC 1.8.98.6
   H+ + 2 Formate + CoM-S-S-CoB + 2 Oxidizedferredoxin => 2 CO2 + CoM + HTP + 2 Reducedferredoxin  (cytosol)
   Genes: NZ_CP016278_1_4006759_4009587 or NZ_CP016278_1_450639_447826

sulfoquinovose degradation III
1. sulfoquinovose isomerase, EC 5.3.1.31
   6-deoxy-6-sulfo-D-glucopyranose <=> 6-deoxy-6-sulfo-D-fructofuranose  (cytosol)

sulfoquinovose degradation V
1. sulfoquinovose isomerase, EC 5.3.1.31
   6-deoxy-6-sulfo-D-glucopyranose <=> 6-deoxy-6-sulfo-D-fructofuranose  (cytosol)